PHAs Metabolism in an organism or community that the file does not name
Subsystem of SRR9222101.asm1 (Gibbons-Lab/2021_microbiome_course_data), a genome-scale metabolic model of an organism or community that the file does not name. It holds 25 reactions and 1 gene.
The model file names no subsystems; reactions are grouped by the subsystem or pathway that their identifiers have in BiGG, VMH, KEGG or MetaCyc, so a group may be only a fragment of its pathway.

reaction | equation | compartment | EC | gene rule | PMID
3HAACOAT80: 3 Hydroxyacyl ACPCoA Transacylase | (R)-3-Hydroxyoctanoyl-[acyl-carrier protein] + CoA <=> Acyl carrier protein + (R)-Hydroxyoctanoyl-CoA | cytosol | - | - | -
RHACOAR80: 3R  3 Hydroxyacyl CoANADP oxidoreductase | 3-Oxooctanoyl-CoA + H+ + NADPH <=> (R)-Hydroxyoctanoyl-CoA + NADP+ | cytosol | 1.1.1.36 | k141_62_60 | -
RECOAH8: 3 hydroxyacyl Coa dehydratase   3R  3 hydroxypentanoyl CoA | 3 Hydroxpypentoyl CoA <=> H2O + Pent-2-enoyl-CoA | cytosol | - | - | -
RHACOAE50: R hydroxy acyl CoA thioesterase  C50 | 3 Hydroxpypentoyl CoA + H2O => 3 Hydroxypentanoic acid + CoA + H+ | cytosol | - | - | -
RHACOAR100: 3R  3 Hydroxyacyl CoANADP oxidoreductase | 3-Oxodecanoyl-CoA + H+ + NADPH <=> (R)-Hydroxydecanoyl-CoA + NADP+ | cytosol | 1.1.1.36 | k141_62_60 | -
RHACOAR101: 3R  3 Hydroxyacyl CoANADP oxidoreductase | 3 oxo 4Z decenoyl CoA + H+ + NADPH <=> 3 Hydroxy 4Z decenoyl CoA + NADP+ | cytosol | - | k141_62_60 | -
RECOAH26: 3 hydroxyacyl Coa dehydratase   R  3 hydroxy  4Z  decenyl CoA | 3 Hydroxy 4Z decenoyl CoA <=> 2 trans 4 cis decadienoyl CoA + H2O | cytosol | - | - | -
RHACOAR120: R  Hydroxyacyl CoANADP oxidoreductase | 3-Oxododecanoyl-CoA + H+ + NADPH <=> (R)-3-Hydroxydodecanoyl-CoA + NADP+ | cytosol | - | k141_62_60 | -
RHACOAR121d5: R  Hydroxyacyl CoANADP oxidoreductase | 3 oxo 5Z dodedecenyl CoA + H+ + NADPH <=> (R)-Hydroxydodecanoyl-5-en-CoA + NADP+ | cytosol | - | k141_62_60 | -
RHACOAR121d6: R  Hydroxyacyl CoANADP oxidoreductase | 3 oxo 6Z dodedecenyl CoA + H+ + NADPH <=> 3 hydroxy 6Z dodedecenyl CoA + NADP+ | cytosol | - | k141_62_60 | -
RHACOAR140: 3R  3 Hydroxyacyl CoANADP oxidoreductase | 3-Oxotetradecanoyl-CoA + H+ + NADPH <=> (R)-3-hydroxytetradecanoyl-coa + NADP+ | cytosol | 1.1.1.36 | k141_62_60 | -
RHACOAR141d5: R  Hydroxyacyl CoANADP oxidoreductase | 3 oxo 5Z tetradecenyl CoA + H+ + NADPH <=> 3 hydroxy 5Z tetradecenyl CoA + NADP+ | cytosol | - | k141_62_60 | -
RHACOAR141d7: R  Hydroxyacyl CoANADP oxidoreductase | 3 oxo 7Z tetradecenyl CoA + H+ + NADPH <=> (R)-3-hydroxy-cis-myristol-7-eoyl-CoA + NADP+ | cytosol | - | k141_62_60 | -
RHACOAR142: R  Hydroxyacyl CoANADP oxidoreductase | 3 oxo 5Z 8Z tetradec dienyl CoA + H+ + NADPH <=> 3 hydroxy 5Z 8Z tetradecedienyl CoA + NADP+ | cytosol | - | k141_62_60 | -
RHACOAR60: 3R  3 Hydroxyacyl CoANADP oxidoreductase | 3-Oxohexanoyl-CoA + H+ + NADPH <=> (R)-Hydroxyhexanoyl-CoA + NADP+ | cytosol | 1.1.1.36 | k141_62_60 | -
RHACOAR70: 3R  3 Hydroxyacyl CoANADP oxidoreductase | 3 oxoheptanoyl CoA + H+ + NADPH <=> 3 Hydroxyheptanoyl CoA + NADP+ | cytosol | - | k141_62_60 | -
RHACOAR90: 3R  3 Hydroxyacyl CoANADP oxidoreductase | 3 Oxononanoyl CoA + H+ + NADPH <=> 3 Hydroxynonanoyl CoA + NADP+ | cytosol | - | k141_62_60 | -
RHACOARP100: R  Hydroxyacyl CoANADP oxidoreductase | 3 Oxophenyldecanoyl CoA + H+ + NADPH <=> 3 Hydroxyphenyldecanoyl CoA + NADP+ | cytosol | - | k141_62_60 | -
RHACOARP40: R  Hydroxyacyl CoANADP oxidoreductase | 3 Oxophenylbutanoyl CoA + H+ + NADPH <=> 3 Hydroxyphenylbutanoyl CoA + NADP+ | cytosol | - | k141_62_60 | -
RHACOARP50: R  Hydroxyacyl CoANADP oxidoreductase | 3 Oxophenylpentanoyl CoA + H+ + NADPH <=> 3 Hydroxyphenylpentanoyl CoA + NADP+ | cytosol | - | k141_62_60 | -
RHACOARP60: R  Hydroxyacyl CoANADP oxidoreductase | 3 Oxophenylhexanoyl CoA + H+ + NADPH <=> 3 Hydroxyphenylhexanoyl CoA + NADP+ | cytosol | - | k141_62_60 | -
RHACOARP70: R  Hydroxyacyl CoANADP oxidoreductase | 3 Oxophenylheptanoyl CoA + H+ + NADPH <=> 3 Hydroxyphenylheptanoyl CoA + NADP+ | cytosol | - | k141_62_60 | -
RHACOARP80: R  Hydroxyacyl CoANADP oxidoreductase | 3 Oxophenyloctanoyl CoA + H+ + NADPH <=> 3 Hydroxyphenyloctanoyl CoA + NADP+ | cytosol | - | k141_62_60 | -
RHACOARP90: R  Hydroxyacyl CoANADP oxidoreductase | 3 Oxophenylnonanoyl CoA + H+ + NADPH <=> 3 Hydroxyphenylnonanoyl CoA + NADP+ | cytosol | - | k141_62_60 | -
RHACOART60: R  Hydroxyacyl CoANADP oxidoreductase | 3 Oxo 6 acetylthiohexanoyl CoA + H+ + NADPH <=> 3 Hydroxy 6 acetylthiohexanoyl CoA + NADP+ | cytosol | - | k141_62_60 | -